# Flagellar assembly - Salmonella enterica subsp. enterica serovar Typhi P-stx-12
KEGG pathway sex02040
Organism: Salmonella enterica subsp. enterica serovar Typhi P-stx-12 (Prokaryotes > Bacteria > Enterobacteria > Salmonella)
Projected from a reference pathway through KEGG orthologs, so not all of it need apply to this organism.
Class: Cellular Processes > Cell motility

[Genes]
* STBHUCCB_10210: flagellar transcriptional activator FlhD [K02403]
* STBHUCCB_10220: flagellar transcriptional activator FlhC [K02402]
* STBHUCCB_10230: hypothetical protein [K02556]
* STBHUCCB_10240: hypothetical protein [K02557]
* STBHUCCB_10330: Flagellar biosynthetic protein flhB [K02401]
* STBHUCCB_10340: Flagellar biosynthesis protein flhA [K02400]
* STBHUCCB_10350: flagellar protein FlhE [K03516]
* STBHUCCB_18440: flagellar hook-associated protein 3 FlgL [K02397]
* STBHUCCB_18450: flagellar hook-associated protein 1 [K02396]
* STBHUCCB_18460: peptidoglycan hydrolase FlgJ [K02395]
* STBHUCCB_18470: flagellar P-ring protein FlgI [K02394]
* STBHUCCB_18480: flagellar L-ring protein FlgH [K02393]
* STBHUCCB_18490: flagellar basal-body rod protein FlgG [K02392]
* STBHUCCB_18500: flagellar basal-body rod protein FlgF [K02391]
* STBHUCCB_18510: flagellar hook protein FlgE [K02390]
* STBHUCCB_18520: flagellar basal-body rod modification protein FlgD [K02389]
* STBHUCCB_18530: flagellar basal-body rod protein FlgC [K02388]
* STBHUCCB_18540: flagellar basal-body rod protein FlgB [K02387]
* STBHUCCB_18550: flagellar basal body P-ring formation protein FlgA [K02386]
* STBHUCCB_18560: negative regulator of flagellin synthesis FlgM [K02398]
* STBHUCCB_18570: flagellar biosynthesis protein FlgN [K02399]
* STBHUCCB_33090: RNA polymerase primary sigma factor [K03086]
* STBHUCCB_34220: RNA polymerase sigma-54 factor [K03092]
* STBHUCCB_9640: Flagellar biosynthetic protein fliR [K02421]
* STBHUCCB_9650: Flagellar biosynthetic protein FliQ [K02420]
* STBHUCCB_9660: Flagellar biosynthetic protein fliP [K02419]
* STBHUCCB_9670: hypothetical protein [K02418]
* STBHUCCB_9680: Flagellar motor switch protein FliN [K02417]
* STBHUCCB_9690: flagellar motor switch protein FliM [K02416]
* STBHUCCB_9700: flagellar protein FliL [K02415]
* STBHUCCB_9710: flagellar hook-length control protein FliK [K02414]
* STBHUCCB_9720: flagellar protein FliJ [K02413]
* STBHUCCB_9730: Flagellar protein export ATPase FliI [K02412; EC 7.4.2.8]
* STBHUCCB_9740: Flagellar assembly protein fliH [K02411]
* STBHUCCB_9750: flagellar motor switch protein FliG [K02410]
* STBHUCCB_9760: Flagellar M-ring protein [K02409]
* STBHUCCB_9780: flagellar hook-basal body complex protein FliE [K02408]
* STBHUCCB_9840: flagellar protein FliT [K02423]
* STBHUCCB_9850: flagellar secretion chaperone FliS [K02422]
* STBHUCCB_9860: flagellar hook-associated protein 2 [K02407]
* STBHUCCB_9880: flagellin [K02406]
* STBHUCCB_9910: RNA polymerase sigma factor FliA [K02405]
* STBHUCCB_9920: regulator of sigma S factor FliZ [K02425]
* STBHUCCB_9930: Cystine-binding periplasmic protein [K02424]

[Related pathways]
* Bacterial chemotaxis; Bacterial secretion system
